One subsystem of all_models_refined (auz107/DS_Lab), a genome-scale metabolic model of Methanosarcina acetivorans: 5 reactions.
The model file names no subsystems; reactions are grouped by the subsystem or pathway that their identifiers have in BiGG, VMH, KEGG or MetaCyc, so a group may be only a fragment of its pathway.

1. Glutamate Decarboxylase, EC 4.1.1.15
   H+ + glu-L → CO2 + 4-Aminobutanoate  (cytosol)

2. glutamate dehydrogenase NAD, EC 1.4.1.2, 1.4.1.3, 1.4.1.4
   glu-L + H2O + NAD+ → H+ + 2-Oxoglutarate + Ammonium + NADH  (cytosol)

3. glutamate synthase F420
   2-Oxoglutarate + gln-L + f420-2h2 → 2 glu-L + f420-2  (cytosol)

4. glutamine synthetase, EC 6.3.1.2
   glu-L + ATP C10H12N5O13P3 + Ammonium → H+ + Phosphate + gln-L + ADP C10H12N5O10P2  (cytosol)

5. glutamyl-tRNAGln amidotransferase, EC 6.3.5.7
   ATP C10H12N5O13P3 + H2O + gln-L + L-Glutamyl-tRNA(Glu) → H+ + Phosphate + glu-L + ADP C10H12N5O10P2 + L-Glutaminyl-tRNA(Gln)  (cytosol)

Subsystem: Glutamate metabolism